AGORA2 Actinobacillus pleuropneumoniae serovar 4 str M62: Thiamine metabolism
Organism: Actinobacillus pleuropneumoniae serovar 4 str M62
9 reactions and 14 genes.

- Adenylyl-[ThiS protein] + S-sulfanylcysteine-[IscS protein] + NADPH ⇌ AMP + HS-[IscS protein] + NADP+ + Thiocarboxy-[ThiS protein] in the cytosol. tRNA uracil 4-sulfurtransferase, encoded by 754255.3.1102_20.peg.
- 1-deoxy-D-xylulose 5-phosphate + Iminoglycine + Thiocarboxy-[ThiS protein] ⇌ 2-[(2R,5Z)-2-Carboxy-4-methylthiazol-5(2H)-ylidene]ethyl phosphate + 2 H2O + H+ + [ThiS protein] in the cytosol. Thiazole synthase, encoded by 754255.3.537.peg or 754255.3.538.peg.
- ATP + L-cysteine + 1-deoxy-D-xylulose 5-phosphate + L-tyrosine → 4-Hydroxy-benzyl alcohol + 4-Methyl-5-(2-phosphoethyl)-thiazole + L-alanine + AMP + CO2 + H2O + H+ + Diphosphate in the cytosol. thiazole phosphate synthesis, encoded by unknown gene and APPSER4_RS02610 and APPSER4_RS02615 and WP_005604859.1 and unknown genes.
- ATP + Thiamin → ADP + H+ + Thiamin monophosphate in the cytosol. thiamine kinase (EC 2.7.1.89), encoded by APPSER4_RS00705.
- ATP + Thiamin monophosphate → ADP + Thiamine diphosphate in the cytosol. thiamine-phosphate kinase (EC 2.7.4.16), encoded by APPSER4_RS01095 or WP_043990863.1.
- 2-Methyl-4-amino-5-hydroxymethylpyrimidine diphosphate + 4-Methyl-5-[2-(phosphonooxy)ethyl]-1,3-thiazole-2-carboxylate + 2 H+ ⇌ CO2 + Diphosphate + Thiamin monophosphate in the cytosol. Thiamine-phosphate diphosphorylase, encoded by 754255.3.543_5.peg.
- H2O + Thiamin → 4-Amino-5-hydroxymethyl-2-methylpyrimidine + 4-Methyl-5-(2-hydroxyethyl)-thiazole + H+ in the cytosol. thiaminase (EC 3.5.99.2), encoded by nagB [WP_005599267.1] or APPSER4_RS08925.
- 4-Amino-5-hydroxymethyl-2-methylpyrimidine + ATP → 4-Amino-2-methyl-5-phosphomethylpyrimidine + ADP + H+ in the cytosol. hydroxymethylpyrimidine kinase (ATP) (EC 2.7.1.49), encoded by APPSER4_RS02640.
- 4-Amino-2-methyl-5-phosphomethylpyrimidine + ATP → 2-Methyl-4-amino-5-hydroxymethylpyrimidine diphosphate + ADP in the cytosol. phosphomethylpyrimidine kinase (EC 2.7.4.7), encoded by 754255.3.542_18.peg.

Genes: 754255.3.537.peg, 754255.3.538.peg, APPSER4_RS02640, 754255.3.542_18.peg, 754255.3.1102_20.peg, APPSER4_RS02610, APPSER4_RS02615, WP_005604859.1, APPSER4_RS00705, nagB, APPSER4_RS08925, APPSER4_RS01095, WP_043990863.1, 754255.3.543_5.peg